Primary amine metabolism in Escherichia coli N1
Subsystem of AGORA2 Escherichia coli N1, a genome-scale metabolic model of Escherichia coli N1, version 2.01. It holds 4 reactions and 5 genes.

1. N-Methyl-2-oxoglutaramate methylamidohydrolase (MOGMAH)
   H2O + N-Methyl-2-oxoglutaramate ⇌ 2-Oxoglutarate + methylammonium  (cytosol)
   Genes: WP_001491570.1

2. Octopamine hydro-lyase (deaminating) (OPMNHL)
   p-Hydroxyphenylethanolamine ⇌ (4-hydroxyphenyl)acetaldehyde + Ammonium  (cytosol)
   Genes: WP_001491205.1 or ECN1_RS11240

3. NADH:trimethylamine-N-oxide oxidoreductase, irreversible (FTMAORi)
   FAD + H2O + trimethylamine → FADH2 + H+ + Trimethylamine N-oxide  (cytosol)
   Genes: ECN1_RS13645 or ECN1_RS17550

4. NADH:trimethylamine-N-oxide oxidorductase, irreversible (NTMAORi)
   2 H+ + NADH + Trimethylamine N-oxide → H2O + NAD+ + trimethylamine  (cytosol)
   Genes: ECN1_RS13645 or ECN1_RS17550